# De Novo Triacylglycerol Biosynthesis TG(16:1(9Z)/20:4(8Z,11Z,14Z,17Z)/20:3(8Z,11Z,14Z)) (SMP0159335, PW161004)

Organism: Bos taurus
Category: Metabolite Pathway / Metabolic
Propagated by homology from SMP0032912

## Summary
A triglyceride (TG, triacylglycerol, TAG, or triacylglyceride) is an ester derived from glycerol and three fatty acids. Triglycerides are the main constituents of body fat in humans and other animals, as well as vegetable fat. They are also present in the blood to enable the bidirectional transference of adipose fat and blood glucose from the liver, and are a major component of human skin oils. (Wikipedia) De novo biosynthesis of triglycerides is also known as the phosphatidic acid pathway, and it is mainly associated with the liver and adipose tissue. All membrane-localized enzymes are coloured dark green in the image. First, dihydroxyacetone phosphate (or glycerone phosphate) from glycolysis is used by the cytosolic enzyme glycerol-3-phosphate dehydrogenase [NAD(+)] to synthesize sn-glycerol 3-phosphate. Second, the mitochondrial outer membrane enzyme glycerol-3-phosphate acyltransferase esterifies an acyl-group to the sn-1 position of sn-glycerol 3-phosphate to form 1-acyl-sn-glycerol 3-phosphate (lysophosphatidic acid or LPA). The next three steps are localized to the endoplasmic reticulum membrane. The enzyme 1-acyl-sn-glycerol-3-phosphate acyltransferase converts LPA into phosphatidic acid (1,2-diacyl-sn-glycerol 3-phosphate) by esterifying an acyl-group to the sn-2 position of the glycerol backbone. Next, magnesium-dependent phosphatidate phosphatase catalyzes the conversion of phosphatidic acid into diacylglycerol. Last, the enzyme diacylglycerol O-acyltransferase synthesizes triacylglycerol from diacylglycerol and a fatty acyl-CoA.

## Proteins
Glycerol-3-phosphate dehydrogenase [NAD(+)], cytoplasmic (GPD1, Q5EA88)

## Metabolites
Coenzyme A; DG(16:1(9Z)/20:4(8Z,11Z,14Z,17Z)/0:0); Dihomo-γ-Linolenoyl-CoA; Dihydroxyacetone phosphate; Eicosatetraenoyl-CoA; Glycerol 3-phosphate; Hydrogen Ion; LysoPA(16:1(9Z)/0:0); NAD; NADH; PA(16:1(9Z)/20:4(8Z,11Z,14Z,17Z)); Palmitoleyl-CoA; Phosphate; TG(16:1(9Z)/20:4(8Z,11Z,14Z,17Z)/20:3(8Z,11Z,14Z)); Water

## Reactions among these elements
1. Dihydroxyacetone phosphate + NADH => Glycerol 3-phosphate + NAD; enzyme: Glycerol-3-phosphate dehydrogenase [NAD(+)], cytoplasmic (GPD1)
2. Palmitoleyl-CoA + Glycerol 3-phosphate => Coenzyme A + LysoPA(16:1(9Z)/0:0); enzyme: Glycerol-3-phosphate acyltransferase (GNPAT), glycerol-3-phosphate acyltransferase
3. LysoPA(16:1(9Z)/0:0) + Eicosatetraenoyl-CoA => Coenzyme A + PA(16:1(9Z)/20:4(8Z,11Z,14Z,17Z)); enzyme: 1-Acyl-sn-glycerol-3-phosphate acyltransferase (AGPAT1)
4. PA(16:1(9Z)/20:4(8Z,11Z,14Z,17Z)) + Water => DG(16:1(9Z)/20:4(8Z,11Z,14Z,17Z)/0:0) + Phosphate; enzyme: Phosphatidate phosphatase
5. DG(16:1(9Z)/20:4(8Z,11Z,14Z,17Z)/0:0) + Dihomo-γ-Linolenoyl-CoA => TG(16:1(9Z)/20:4(8Z,11Z,14Z,17Z)/20:3(8Z,11Z,14Z)) + Coenzyme A; enzyme: Diacylglycerol O-acyltransferase

## References
PMID 16305752, PMID 16276094, PMID 11860120, PMID 19393038, PMID 11827942, PMID 12077321